One subsystem of Path2Models BMID000000142209, a genome-scale metabolic model of Shimwellia blattae (strain ATCC 29907 / DSM 4481 / JCM 1650 / NBRC 105725 / CDC 9005-74): 1 reaction and 1 gene.
The model assigns no subsystems; reactions are grouped by the KEGG pathway of their KEGG reaction, so a group may be only a fragment of its pathway. Arrows are two-way because the pipeline did not curate directions.

1. (1S,2R)-1-C-(indol-3-yl)glycerol 3-phosphate D-glyceraldehyde-3-phosphate-lyase, EC 4.1.2.8, 4.2.1.20
   indole + D-glyceraldehyde 3-phosphate <=> (1S,2R)-1-C-(indol-3-yl)glycerol 3-phosphate(2-)  (intracellular)
   Genes: EBL_c16070
   KEGG R02340

Subsystem: Benzoxazinoid biosynthesis